One subsystem of Path2Models BMID000000142036, a genome-scale metabolic model of Danio rerio: 21 reactions and 31 genes.
The model assigns no subsystems; reactions are grouped by the KEGG pathway of their KEGG reaction, so a group may be only a fragment of its pathway. Arrows are two-way because the pipeline did not curate directions.

1. D-fructose-1,6-bisphosphate D-glyceraldehyde-3-phosphate-lyase (glycerone-phosphate-forming), EC 4.1.2.13
   D-fructofuranose 1,6-bisphosphate(4-) <=> D-glyceraldehyde 3-phosphate + glycerone phosphate  (intracellular)
   Genes: aldob or aldoaa or aldocb or aldoab or aldoca

2. 2-deoxy-D-ribose-5-phosphate acetaldehyde-lyase (D-glyceraldehyde-3-phosphate-forming), EC 4.1.2.4
   D-glyceraldehyde 3-phosphate + acetaldehyde <=> 2-deoxy-D-ribofuranose 5-phosphate(2-)  (intracellular)
   Genes: dera

3. R02750, EC 2.7.1.15
   H(+) + 2-deoxy-D-ribofuranose 5-phosphate(2-) + ADP <=> ATP + Deoxyribose  (intracellular)
   Genes: rbks

4. 2-deoxy-D-ribose 1-phosphate 1,5-phosphomutase, EC 5.4.2.7
   2-deoxy-alpha-D-ribose 1-phosphate(2-) <=> 2-deoxy-D-ribofuranose 5-phosphate(2-)  (intracellular)
   Genes: pgm2

5. Sedoheptulose-7-phosphate:D-glyceraldehyde-3-phosphate glycolaldehyde transferase, EC 2.2.1.1
   sedoheptulose 7-phosphate(2-) + D-glyceraldehyde 3-phosphate <=> D-xylulose 5-phosphate(2-) + D-ribose 5-phosphate  (intracellular)
   Genes: tktb or tkta

6. ATP:D-ribose-5-phosphate diphosphotransferase, EC 2.7.6.1
   H(+) + AMP + 5-phosphoribosyl diphosphate <=> ATP + D-ribose 5-phosphate  (intracellular)
   Genes: prps1a or prps1b

7. D-Ribose 1,5-phosphomutase, EC 5.4.2.2, 5.4.2.7
   alpha-D-ribose 1-phosphate(2-) <=> D-ribose 5-phosphate  (intracellular)
   Genes: pgm2 or pgm1

8. ATP:D-ribose 5-phosphotransferase, EC 2.7.1.15
   H(+) + ADP + D-ribose 5-phosphate <=> ATP + beta-D-ribose  (intracellular)
   Genes: rbks

9. D-ribose-5-phosphate aldose-ketose-isomerase, EC 5.3.1.20, 5.3.1.6
   D-ribulose 5-phosphate(2-) <=> D-ribose 5-phosphate  (intracellular)
   Genes: rpia

10. D-Ribulose-5-phosphate 3-epimerase, EC 5.1.3.1
   D-xylulose 5-phosphate(2-) <=> D-ribulose 5-phosphate(2-)  (intracellular)
   Genes: rpe

11. 6-phospho-D-gluconate:NADP+ 2-oxidoreductase (decarboxylating), EC 1.1.1.-, 1.1.1.44
   CO(2) + D-ribulose 5-phosphate(2-) + NADPH <=> 6-phosphonatooxy-D-gluconate + NADP(+)  (intracellular)
   Genes: pgd

12. 6-Phospho-D-glucono-1,5-lactone lactonohydrolase, EC 3.1.1.31
   H2O + 6-O-phosphono-D-glucono-1,5-lactone <=> H(+) + 6-phosphonatooxy-D-gluconate  (intracellular)
   Genes: pgls or h6pd

13. D-glucose-6-phosphate:NADP+ 1-oxidoreductase, EC 1.1.1.49
   H(+) + 6-O-phosphono-D-glucono-1,5-lactone + NADPH <=> NADP(+) + beta-D-glucose 6-phosphate(2-)  (intracellular)
   Genes: g6pd or h6pd

14. alpha-D-Glucose 6-phosphate ketol-isomerase, EC 5.1.3.15, 5.3.1.9
   alpha-D-glucose 6-phosphate(2-) <=> beta-D-glucose 6-phosphate(2-)  (intracellular)
   Genes: gpia or gpib

15. D-Fructose 6-phosphate:D-glyceraldehyde-3-phosphate glycolaldehyde transferase, EC 2.2.1.1
   D-xylulose 5-phosphate(2-) + D-erythrose 4-phosphate(2-) <=> D-glyceraldehyde 3-phosphate + beta-D-fructofuranose 6-phosphate(2-)  (intracellular)
   Genes: tktb or tkta

16. sedoheptulose-7-phosphate:D-glyceraldehyde-3-phosphate glyceronetransferase, EC 2.2.1.2
   D-erythrose 4-phosphate(2-) + beta-D-fructofuranose 6-phosphate(2-) <=> sedoheptulose 7-phosphate(2-) + D-glyceraldehyde 3-phosphate  (intracellular)
   Genes: taldo1

17. ATP:D-fructose-6-phosphate 1-phosphotransferase, EC 2.7.1.11
   H(+) + D-fructofuranose 1,6-bisphosphate(4-) + ADP <=> ATP + beta-D-fructofuranose 6-phosphate(2-)  (intracellular)
   Genes: pfkma or pfkpa or pfkpb or pfkmb or pfkla or fbp1b or fbp1a or fbp2

18. D-Fructose-1,6-bisphosphate 1-phosphohydrolase, EC 3.1.3.11
   H2O + D-fructofuranose 1,6-bisphosphate(4-) <=> beta-D-fructofuranose 6-phosphate(2-) + phosphate  (intracellular)
   Genes: fbp1b or fbp1a or fbp2 or pfkma or pfkpa or pfkpb or pfkmb or pfkla

19. alpha-D-Glucose 6-phosphate ketol-isomerase, EC 5.3.1.9
   beta-D-fructofuranose 6-phosphate(2-) <=> alpha-D-glucose 6-phosphate(2-)  (intracellular)
   Genes: gpia or gpib

20. ADP:D-fructose-6-phosphate 1-phosphotransferase, EC 2.7.1.146
   H(+) + AMP + D-fructofuranose 1,6-bisphosphate(4-) <=> ADP + beta-D-fructofuranose 6-phosphate(2-)  (intracellular)
   Genes: fbp1b or fbp1a or fbp2 or pfkma or pfkpa or pfkpb or pfkmb or pfkla

21. D-Glucono-1,5-lactone lactonohydrolase, EC 3.1.1.17
   H2O + D-glucono-1,5-lactone <=> H(+) + D-gluconate  (intracellular)
   Genes: rgn

Genes: aldob, aldoaa, aldocb, aldoab, aldoca, pfkma, pfkpa, pfkpb, pfkmb, pfkla, fbp1b, fbp1a, fbp2, gpia, gpib, rbks, pgm2, dera, prps1a, prps1b, pgm1, tktb, tkta, rpia, rpe, pgd, pgls, h6pd, g6pd, rgn, taldo1

Subsystem: Pentose phosphate pathway